One subsystem of Nostoc_punctiforme_PCC_73102_net_KBase_model (jackmeersman/ComputationalBiologyResearch), a genome-scale metabolic model of Nostoc punctiforme PCC 73102: 5 reactions and 3 genes.
The model file names no subsystems; reactions are grouped by the subsystem or pathway that their identifiers have in BiGG, VMH, KEGG or MetaCyc, so a group may be only a fragment of its pathway.

1. sinapoyl aldehyde:NAD oxidoreductase, EC 1.2.1.68
   H2O + NAD + Sinapaldehyde <=> NADH + 2 H+ + Sinapate  (cytosol_0)
   Genes: kb|g.27055.CDS.4436

2. sinapoyl aldehyde:NADP oxidoreductase, EC 1.2.1.68
   H2O + NADP + Sinapaldehyde <=> NADPH + 2 H+ + Sinapate  (cytosol_0)
   Genes: kb|g.27055.CDS.4436

3. UDPglucose:sinapate D-glucosyltransferase, EC 2.4.1.120, 2.4.1.126
   UDP-glucose + H+ + Sinapate <=> UDP + 1-O-Sinapoyl-beta-D-glucose  (cytosol_0)
   Genes: kb|g.27055.CDS.1535 or kb|g.27055.CDS.5119

4. Coniferyl aldehyde:NAD oxidoreductase, EC 1.2.1.68
   H2O + NAD + Ferulaldehyde <=> NADH + 2 H+ + Ferulate  (cytosol_0)
   Genes: kb|g.27055.CDS.4436

5. Coniferyl aldehyde:NADP oxidoreductase, EC 1.2.1.68
   H2O + NADP + Ferulaldehyde <=> NADPH + 2 H+ + Ferulate  (cytosol_0)
   Genes: kb|g.27055.CDS.4436

Subsystem: Phenylpropanoid biosynthesis